Pyruvate metabolism in Staphylococcus aureus M1167
Subsystem of AGORA2 Staphylococcus aureus M1167, a genome-scale metabolic model of Staphylococcus aureus M1167, version 2.01. It holds 22 reactions and 27 genes.

1. aldehyde dehydrogenase (aminoacetaldehyde, nad[c]), EC 1.2.1.3
   Aminoacetaldehyde + H2O + NAD+ <-> Glycine + 2 H+ + NADH  (cytosol)
   Genes: U5W_RS13185 or U5W_RS14375

2. acetoin dehydrogenase, EC 1.1.1.5
   (R)-Acetoin + NAD+ -> Diacetyl + H+ + NADH  (cytosol)
   Genes: U5W_RS17620 or U5W_RS04435

3. 2-Oxogluterate synthase, EC 1.2.4.2, 1.8.1.4, 2.3.1.61
   CO2 + NADH + Succinyl-CoA -> 2-Oxoglutarate + CoA + NAD+  (cytosol)
   Genes: U5W_RS10495 or U5W_RS10490

4. alcohol dehydrogenase (glycerol), EC 1.1.1.1
   D-Glyceraldehyde + H+ + NADH <-> Glycerol + NAD+  (cytosol)
   Genes: U5W_RS06725 or U5W_RS04545

5. Dihydroxyacetone phosphotransferase, EC 2.7.1.121
   glycerone + Phosphoenolpyruvate -> Dihydroxyacetone phosphate + Pyruvate  (cytosol)
   Genes: U5W_RS06950 or U5W_RS06950 or U5W_RS06945 or U5W_RS06940

6. D-Lactate Dehydrogenase, EC 1.1.1.28
   D-lactate + NAD+ <-> H+ + NADH + Pyruvate  (cytosol)
   Genes: U5W_RS16325 or U5W_RS16505

7. pyruvate formate lyase, EC 2.3.1.54
   CoA + Pyruvate -> Acetyl-CoA + Formate  (cytosol)
   Genes: U5W_RS04930 or U5W_RS04935

8. acetaldehyde dehydrogenase (acetylating), EC 1.2.1.10
   Acetaldehyde + CoA + NAD+ <-> Acetyl-CoA + H+ + NADH  (cytosol)
   Genes: U5W_RS04545

9. Acetyl-CoA:carbon-dioxide ligase (ADP-forming), EC 6.4.1.2
   Acetyl-CoA + Carboxybiotin-carboxyl-carrier protein -> Holocarboxylase (biotin covalent bound to Lys residue of apoC) + Malonyl-CoA  (cytosol)
   Genes: U5W_RS11895 and U5W_RS11900

10. phosphotransacetylase, EC 2.3.1.8
   Acetyl-CoA + phosphate <-> Acetyl phosphate + CoA  (cytosol)
   Genes: U5W_RS06640

11. acetate kinase, EC 2.7.2.1
   Acetate + ATP <-> Acetyl phosphate + ADP  (cytosol)
   Genes: U5W_RS11950

12. acylphosphatase (2), EC 3.6.1.7
   Acetyl phosphate + H2O -> Acetate + H+ + phosphate  (cytosol)
   Genes: U5W_RS10450

13. pyruvate oxidase, EC 1.2.2.2
   H2O + Pyruvate + Ubiquinone-8 -> Acetate + CO2 + Ubiquinol-8  (cytosol)
   Genes: U5W_RS16405 or U5W_RS16405

14. pyruvate decarboxylase, EC 4.1.1.1
   H+ + Pyruvate -> Acetaldehyde + CO2  (cytosol)
   Genes: U5W_RS04745

15. Hydroxyacylglutathione Hydrolase, EC 3.1.2.6
   H2O + (R)-S-lactoylglutathionate(1-) -> Reduced glutathione + H+ + D-lactate  (cytosol)
   Genes: U5W_RS11125

16. D-Lactate dehydrogenase irreversible, EC 1.1.2.4, 1.1.2.5
   2 Ferricytochrome c + D-lactate -> 2 Ferrocytochrome C + 2 H+ + Pyruvate  (cytosol)
   Genes: U5W_RS16325 or U5W_RS16505

17. D-lactate dehydrogenase, EC 1.1.2.4
   D-lactate + Ubiquinone-8 -> Pyruvate + Ubiquinol-8  (cytosol)
   Genes: U5W_RS16325 or U5W_RS16505

18. Lactaldehyde Dehydrogenase, EC 1.2.1.22
   H2O + (S)-lactaldehyde + NAD+ -> 2 H+ + L-lactate + NADH  (cytosol)
   Genes: U5W_RS04640

19. L-Lactate dehydrogenase, irreversible
   2 Ferricytochrome c + L-lactate -> 2 Ferrocytochrome C + 2 H+ + Pyruvate  (cytosol)
   Genes: U5W_RS16720 or U5W_RS05005

20. L-Lactate dehydrogenase (ubiquinone), EC 1.1.2.3
   L-lactate + Ubiquinone-8 -> Pyruvate + Ubiquinol-8  (cytosol)
   Genes: U5W_RS05005 or U5W_RS16720

21. L-Lactate dehydrogenase (menaquinone), EC 1.1.2.3
   L-lactate + Menaquinone 8 -> Menaquinol 8 + Pyruvate  (cytosol)
   Genes: U5W_RS05005 or U5W_RS16720

22. Malic Enzyme (NADP), EC 1.1.1.40
   L-malate + NADP+ -> CO2 + NADPH + Pyruvate  (cytosol)
   Genes: U5W_RS11905